One subsystem of 1891207.3 (emmamglass/ProbioticsAndWomensHealth), a genome-scale metabolic model of Thaumasiovibrio subtropicus: 5 reactions and 6 genes.
The model file names no subsystems; reactions are grouped by the subsystem or pathway that their identifiers have in BiGG, VMH, KEGG or MetaCyc, so a group may be only a fragment of its pathway.
Gene identifiers with a prefix, such as bmur:ABE28_004470, appear to be sequence matches in KEGG and can belong to other species.

- (2E)-5-Methylhexa-2,4-dienoyl-CoA + H2O <-> 3-Hydroxy-5-methylhex-4-enoyl-CoA in the cytosol. 3-hydroxy-5-methylhex-4-enoyl-CoA hydro-lyase (EC 4.2.1.-, 4.2.1.17), encoded by bmur:ABE28_004470 or pgb:H744_2c1167 or ppr:PBPRA0064.
- NAD + 3-Hydroxy-5-methylhex-4-enoyl-CoA <-> 5-Methyl-3-oxo-4-hexenoyl-CoA + NADH + H+ in the cytosol. 3-hydroxy-5-methylhex-4-enoyl-CoA:NAD+ oxidoreductase (EC 1.1.1.35), encoded by pgb:H744_2c1167 or ppr:PBPRA0064.
- CoA + 5-Methyl-3-oxo-4-hexenoyl-CoA <-> Acetyl-CoA + Dimethylacryloyl-CoA in the cytosol. 3-methylcrotonyl-CoA:acetyl-CoA C-acyltransferase (EC 2.3.1.-, 2.3.1.16), encoded by pgb:H744_2c1166 or vfi:VF_0024.
- 7-Methyl-3-oxo-6-octenoyl-CoA + CoA <-> 5-Methylhex-4-enoyl-CoA + Acetyl-CoA in the cytosol. 7-methyl-3-oxo-6-octenoyl-CoA:acetyl-CoA C-acyltransferase (EC 2.3.1.-, 2.3.1.16), encoded by pgb:H744_2c1166 or vfi:VF_0024.
- 3-Hydroxy-3-(4-methylpent-3-en-1-yl)glutaryl-CoA <-> 7-Methyl-3-oxo-6-octenoyl-CoA + Acetate in the cytosol. 3-Hydroxy-3-(4-Methylpent-3-En-1-Yl)Glutaryl-Coa Acetate-Lyase (7-Methyl-3-Oxooct-6-Enoyl-Coa-Forming) (EC 4.1.3.26, 4.1.3.4), encoded by htl:HPTL_0274.

Subsystem: Geraniol degradation